# Naphthalene degradation - Thermotoga maritima Tma100
KEGG pathway tmq00626
Organism: Thermotoga maritima Tma100 (Prokaryotes > Bacteria > Thermotogota > Thermotoga)
Projected from a reference pathway through KEGG orthologs, so not all of it need apply to this organism.
Class: Metabolism > Xenobiotics biodegradation and metabolism

Reactions
  1-Hydroxymethylnaphthalene => 1-Naphthaldehyde. 1-Hydroxymethylnaphthalene + NAD+ <=> 1-Naphthaldehyde + NADH + H+ (R06917, EC 1.1.1.1). Catalysed by alcohol dehydrogenase: THMB_0107, THMB_0942.
  (2-Naphthyl)methanol => 2-Naphthaldehyde. (2-Naphthyl)methanol + NAD+ <=> 2-Naphthaldehyde + NADH + H+ (R06927, EC 1.1.1.1). Catalysed by alcohol dehydrogenase: THMB_0107, THMB_0942.
